A KEGG organism pathway
Organism: Shewanella baltica OS155 (Prokaryotes > Bacteria > other Gammaproteobacteria > Shewanella)
Projected from a reference pathway through KEGG orthologs, so not all of it need apply to this organism.

Reactions
5-Carboxy-2-pentenoyl-CoA => (3S)-3-Hydroxyadipyl-CoA. 5-Carboxy-2-pentenoyl-CoA + H2O <=> (3S)-3-Hydroxyadipyl-CoA (R06942, EC 4.2.1.17). Catalysed by 3-hydroxyacyl-CoA dehydrogenase / enoyl-CoA hydratase / 3-hydroxybutyryl-CoA epimerase: Sbal_2760; 3-hydroxyacyl-CoA dehydrogenase / enoyl-CoA hydratase / 3-hydroxybutyryl-CoA epimerase / enoyl-CoA isomerase: Sbal_0021.
(3S)-3-Hydroxyadipyl-CoA => 3-Oxoadipyl-CoA. (3S)-3-Hydroxyadipyl-CoA + NAD+ <=> 3-Oxoadipyl-CoA + NADH + H+ (R06941, EC 1.1.1.35). Catalysed by 3-hydroxyacyl-CoA dehydrogenase / enoyl-CoA hydratase / 3-hydroxybutyryl-CoA epimerase: Sbal_2760; 3-hydroxyacyl-CoA dehydrogenase / enoyl-CoA hydratase / 3-hydroxybutyryl-CoA epimerase / enoyl-CoA isomerase: Sbal_0021.

The pathway described above: Caprolactam degradation - Shewanella baltica OS155
KEGG pathway sbl00930
Class: Metabolism > Xenobiotics biodegradation and metabolism
